SRR9220406.asm1 (Gibbons-Lab/2021_microbiome_course_data): Amino Acid Metabolism
Organism: an organism or community that the file does not name
44 reactions and 20 genes.
The model file names no subsystems; reactions are grouped by the subsystem or pathway that their identifiers have in BiGG, VMH, KEGG or MetaCyc, so a group may be only a fragment of its pathway.

1. 2 methylbutanal dehydrogenase acid forming (2MBALDH)
   2 methylbutyraldehyde + H2O + NAD+ ⇌ 2 methyl butanoic acid + 2 H+ + NADH  (cytosol)

2. Acetolactate synthase (ACLS_b), EC 2.2.1.6
   (S)-2-Acetolactate + Thiamine diphosphate ⇌ Hydroxy ethyl Thiamin diphosphate + Pyruvate  (cytosol)
   Genes: k141_113_4

3. O3-Acetyl-L-serine acetate-lyase (adding hydrogen sulfide) (ACSERHS)
   O-Acetyl-L-serine + Reduced thioredoxin + Thiosulfate → Acetate + L-Cysteine + Sulfite + Oxidized thioredoxin + H+  (cytosol)
   Genes: k141_134_85

4. Aspartate transaminase (ASPTA4)
   2-Oxoglutarate + L-Cysteine → L-Glutamate + Mercaptopyruvate  (cytosol)
   Genes: k141_81_93

5. Aminopeptidase (AMPEP5)
   Ala L glu L + H2O ⇌ L-Alanine + L-Glutamate  (cytosol)
   Genes: k141_81_12

6. L-alanine dehydrogenase (ALAD_L), EC 1.4.1.1
   L-Alanine + H2O + NAD+ → H+ + NADH + Ammonium + Pyruvate  (cytosol)
   Genes: k141_17_9
   Rhea 18405, 18406; KEGG R00396; MetaNetX MNXR95687

7. Aminopeptidase (AMPEP12)
   Ala-Gln + H2O ⇌ L-Alanine + L-Glutamine  (cytosol)
   Genes: k141_81_12

8. Aminopeptidase (AMPEP13)
   Ala L asp L + H2O ⇌ L-Alanine + L-Aspartate  (cytosol)
   Genes: k141_81_12

9. Aminopeptidase (AMPEP14)
   H2O + H+ + Met L ala L C8H16N2O3S ⇌ L-Alanine + L-Methionine  (cytosol)
   Genes: k141_81_12

10. Aminopeptidase (AMPEP2)
   Ala-L-Thr-L + H2O ⇌ L-Alanine + L-Threonine  (cytosol)
   Genes: k141_81_12

11. Aminopeptidase (AMPEP4)
   L-alanylglycine + H2O ⇌ L-Alanine + Glycine  (cytosol)
   Genes: k141_81_12

12. Aminopeptidase (AMPEP6)
   Ala-Leu + H2O ⇌ L-Alanine + L-Leucine  (cytosol)
   Genes: k141_81_12

13. Aminopeptidase (AMPEP7)
   Ala-His + H2O ⇌ L-Alanine + L-Histidine  (cytosol)
   Genes: k141_81_12

14. Gly-Leu aminopeptidase (GLYLEUAP)
   Gly-Leu + H2O ⇌ Glycine + L-Leucine + H+  (cytosol)
   Genes: k141_81_12

15. Aminopeptidase (AMPEP1)
   Gly asn L + H2O ⇌ L-Asparagine + Glycine  (cytosol)
   Genes: k141_81_12

16. Aminopeptidase (AMPEP10)
   Gly asp L + H2O ⇌ L-Aspartate + Glycine  (cytosol)
   Genes: k141_81_12

17. Aminopeptidase (AMPEP3)
   Gly-Gln + H2O ⇌ L-Glutamine + Glycine  (cytosol)
   Genes: k141_81_12

18. Carbamoyl-phosphate synthase (glutamine-hydrolysing) (CBPS_1)
   2 ATP + L-Glutamine + H2O + Bicarbonate → 2 ADP + Carbamoyl phosphate + L-Glutamate + 2 H+ + Phosphate  (cytosol)
   Genes: k141_194_59 and k141_194_60

19. Ornithine carbamoyltransferase (OCBT_2)
   Carbamoyl phosphate + Ornithine ⇌ L-Citrulline + H+ + Phosphate  (cytosol)
   Genes: k141_47_20

20. Aminopeptidase (AMPEP8)
   Gly glu L + H2O ⇌ L-Glutamate + Glycine  (cytosol)
   Genes: k141_81_12

21. Aminopeptidase (AMPEP9)
   Gly-Met + H2O ⇌ Glycine + L-Methionine  (cytosol)
   Genes: k141_81_12

22. Gly-Cys aminopeptidase (GLYCYSAP)
   Gly-Cys + H2O ⇌ L-Cysteine + Glycine + H+  (cytosol)
   Genes: k141_81_12

23. Gly-Phe aminopeptidase (GLYPHEAP)
   Gly-Phe + H2O ⇌ Glycine + L-Phenylalanine + H+  (cytosol)
   Genes: k141_81_12

24. Gly-Try aminopeptidase (GLYTYRAP)
   Gly-Tyr + H2O ⇌ Glycine + L-Tyrosine + H+  (cytosol)
   Genes: k141_81_12

25. Threonine phosphotransferase (STPT2)
   O-Phospho-L-serine + L-Threonine → L-Serine + L-Threonine O-3-phosphate  (cytosol)
   Genes: k141_62_158
   MetaNetX MNXR104600

26. Aminopeptidase (AMPEP11)
   Gly pro L C7H12N2O3 + H2O → Glycine + H+ + L-Proline  (cytosol)
   Genes: k141_81_12

27. Proline oxidase (L-proline, NADP) (PRO1y), EC 1.5.1.2
   NADP+ + L-Proline → 1-Pyrroline-5-carboxylate + 2 H+ + NADPH  (cytosol)
   Genes: k141_157_62
   Rhea 14109, 14110; KEGG R01251; MetaNetX MNXR102302

28. Aminopeptidase (AMPEP15)
   H2O + Proline-histidine-glutamine tripeptide → L-Glutamate + L-Histidine + L-Proline  (cytosol)
   Genes: k141_81_12

29. Aminopeptidase (AMPEP16)
   H2O + Lysine-glutamine-glycine tripeptide → L-Glutamate + Glycine + L-Lysine  (cytosol)
   Genes: k141_81_12

30. Aminopeptidase (AMPEP17)
   Glycine-glycine-glutamine tripeptide + H2O → L-Glutamine + 2 Glycine  (cytosol)
   Genes: k141_81_12

31. Aminopeptidase (AMPEP18)
   H2O + Serine-glutamine-glycine tripeptide → L-Glutamate + Glycine + L-Serine  (cytosol)
   Genes: k141_81_12

32. Aspartate-semialdehyde dehydrogenase (ASAD_1)
   4-Phospho-L-aspartate + NADPH + H+ ⇌ L-Aspartate 4-semialdehyde + NADP+ + Phosphate  (cytosol)
   Genes: k141_81_64

33. Cystathionine gamma-lyase (CYSGL)
   O-Acetyl-L-serine + L-Homocysteine → Acetate + L-Cystathionine + H+  (cytosol)
   Genes: k141_92_108

34. 3-dehydroquinate synthase (DHQS_2)
   2-Dehydro-3-deoxy-D-arabino-heptonate 7-phosphate → 3-Dehydroquinate + Phosphate  (cytosol)
   Genes: k141_62_168

35. Homocitrate synthase (HCITS)
   Acetyl-CoA + 2-Oxoglutarate + H2O + 2 H+ → CoA + 2 Hydroxybutane 1 2 4 tricarboxylate C7H7O7  (cytosol)
   Genes: k141_194_102
   MetaNetX MNXR100572

36. L-Histidinol NAD oxidoreductase (LHISO)
   L-Histidinol + NAD+ → H+ + L-Histidinal + NADH  (cytosol)
   Genes: k141_195_10

37. L-Histidinal NAD oxidoreductase (LHIST)
   H2O + L-Histidinal + NAD+ → 2 H+ + L-Histidine + NADH  (cytosol)
   Genes: k141_195_10

38. 5-methyltetrahydropteroyltriglutamate methyltransferase (MHPGLUT2)
   S-Adenosyl-L-homocysteine + H+ + 5 Methyltetrahydropteroyltri L glutamate C25H36N8O12 ⇌ S-Adenosyl-L-methionine + Tetrahydropteroyltri L glutamate C24H34N8O12  (cytosol)
   Genes: k141_113_60

39. Phosphoribosyl-ATP pyrophosphatase (PRATPP_1)
   H2O + 1-(5-Phosphoribosyl)-ATP → Diphosphate + 1-(5-Phosphoribosyl)-AMP + H+  (cytosol)
   Genes: k141_195_4

40. 3-phosphoshikimate 1-carboxyvinyltransferase (PSCVT_1)
   Phosphoenolpyruvate + Shikimate 5-phosphate ⇌ 5-O-(1-Carboxyvinyl)-3-phosphoshikimate + Phosphate  (cytosol)
   Genes: k141_152_110

41. 2 oxobutanoyl coa phosphotransacetylation (PTAILE)
   2-Methylbutanoyl-CoA + Phosphate → 2 methylbutanoyl p + CoA  (cytosol)
   Genes: k141_81_86

42. 2 methylbutanoyl p acyl kinase (ACKILE)
   2 methylbutanoyl p + ADP → 2 methyl butanoic acid + ATP  (cytosol)
   Genes: k141_81_87

43. PUTA3, EC 1.2.1.88, 1.5.1.12
   L-Glutamate 5-semialdehyde + H2O + NAD+ → L-Glutamate + 2 H+ + NADH  (cytosol)
   Genes: k141_157_62
   Rhea 30235, 30236; KEGG R00245; MetaNetX MNXR103352

44. Phosphoserine:homoserine phosphotransferase (STPT1)
   L-Homoserine + O-Phospho-L-serine → O-Phospho-L-homoserine + L-Serine  (cytosol)
   Genes: k141_62_158
   MetaNetX MNXR104599